One subsystem of AGORA2 Pseudomonas aeruginosa C3719, a genome-scale metabolic model of Pseudomonas aeruginosa C3719, version 2.01: 12 reactions and 21 genes.
Reactions are grouped by the subsystem they have in other AGORA2 strains.

reaction | equation | compartment | EC | gene rule | PMID
adenylsuccinate lyase | N6-(1,2-Dicarboxyethyl)-AMP <-> AMP + Fumarate | cytoplasm | 4.3.2.2 | WP_003092055.1 or PACG_RS21530 or WP_003090442.1 or PACG_RS17260 or WP_004345327.1 or PACG_RS17260 or WP_004345327.1 or WP_003092055.1 or WP_003090442.1 or PACG_RS21530 | -
adenylosuccinate lyase | (S)-2-[5-Amino-1-(5-phospho-D-ribosyl)imidazole-4-carboxamido]succinate <-> 5-Amino-1-(5-Phospho-D-ribosyl)imidazole-4-carboxamide + Fumarate | cytoplasm | 4.3.2.2 | WP_004345327.1 or PACG_RS17260 or PACG_RS21530 or WP_003090442.1 or WP_003092055.1 or WP_003092055.1 or WP_003090442.1 or PACG_RS21530 or PACG_RS17260 or WP_004345327.1 | -
Phosphoribosylaminoimidazolecarboxamide Formyltransferase | 10-Formyltetrahydrofolate + 5-Amino-1-(5-Phospho-D-ribosyl)imidazole-4-carboxamide <-> 5-Formamido-1-(5-phospho-D-ribosyl)imidazole-4-carboxamide + 5,6,7,8-Tetrahydrofolate | cytoplasm | 2.1.2.3 | PACG_RS31915 and PACG_RS31915 | -
IMP Cyclohydrolase | H2O + IMP <-> 5-Formamido-1-(5-phospho-D-ribosyl)imidazole-4-carboxamide | cytoplasm | 2.1.2.3, 3.5.4.10 | PACG_RS31915 and PACG_RS31915 | -
Glutamine Phosphoribosyldiphosphate Amidotransferase | L-glutamine + H2O + 5-Phospho-alpha-D-ribose 1-diphosphate -> L-glutamate + Diphosphate + 5-Phospho-beta-D-ribosylamine | cytoplasm | 2.4.2.14 | PACG_RS19660 or WP_003091383.1 or WP_003085203.1 or PACG_RS25325 | -
phosphoribosylglycinamide synthetase | ATP + Glycine + 5-Phospho-beta-D-ribosylamine -> ADP + N1-(5-Phospho-D-ribosyl)glycinamide + H+ + phosphate | cytoplasm | 6.3.4.13 | WP_003121117.1 or PACG_RS31910 | -
phosphoribosylglycinamide formyltransferase, irreversible | 10-Formyltetrahydrofolate + N1-(5-Phospho-D-ribosyl)glycinamide -> N2-Formyl-N1-(5-phospho-D-ribosyl)glycinamide + H+ + 5,6,7,8-Tetrahydrofolate | cytoplasm | 2.1.2.2 | PACG_RS36450 or WP_003112584.1 or WP_003112584.1 or PACG_RS36450 | -
Phosphoribosylformylglycinamidine Synthase | ATP + N2-Formyl-N1-(5-phospho-D-ribosyl)glycinamide + L-glutamine + H2O -> ADP + 2-(Formamido)-N1-(5-phospho-D-ribosyl)acetamidine + L-glutamate + H+ + phosphate | cytoplasm | 6.3.5.3 | - | -
phosphoribosylaminoimidazole synthase | ATP + 2-(Formamido)-N1-(5-phospho-D-ribosyl)acetamidine -> ADP + 5-amino-1-(5-phospho-D-ribosyl)imidazole + 2 H+ + phosphate | cytoplasm | 6.3.3.1 | WP_003112583.1 or PACG_RS36455 or PACG_RS36455 or WP_003112583.1 | -
Phosphoribosylaminoimidazole carboxylase | 5-amino-1-(5-phospho-D-ribosyl)imidazole + ATP + Bicarbonate -> 5-amino-1-(5-phospho-D-ribosyl)imidazole-4-carboxylate + ADP + H+ + phosphate | cytoplasm | 4.1.1.21 | PACG_RS29145 and PACG_RS29140 | -
phosphoribosylaminoimidazolesuccinocarboxamide synthase | 5-amino-1-(5-phospho-D-ribosyl)imidazole-4-carboxylate + L-aspartate + ATP -> (S)-2-[5-Amino-1-(5-phospho-D-ribosyl)imidazole-4-carboxamido]succinate + ADP + H+ + phosphate | cytoplasm | 6.3.2.6 | PACG_RS36735 or PACG_RS36455 or WP_003112583.1 | -
GAR transformylase-T | ATP + Formate + N1-(5-Phospho-D-ribosyl)glycinamide -> ADP + N2-Formyl-N1-(5-phospho-D-ribosyl)glycinamide + H+ + phosphate | cytoplasm | 2.1.2.- | WP_003092658.1 or PACG_RS22675 | -

Subsystem: Purine synthesis